Cardiolipin Biosynthesis CL(13:0/i-14:0/15:0/i-16:0) (SMP0197403)

Organism: Homo sapiens
Category: Metabolic

Description
Cardiolipin (CL) is an important component of the inner mitochondrial membrane where it constitutes about 20% of the total lipid composition. It is essential for the optimal function of numerous enzymes that are involved in mitochondrial energy metabolism (Wikipedia). Cardiolipin biosynthesis occurs mainly in the mitochondria, but there also exists an alternative synthesis route for CDP-diacylglycerol that takes place in the endoplasmic reticulum. This second route may supplement this pathway. All membrane-localized enzymes are coloured dark green in the image. First, dihydroxyacetone phosphate (or glycerone phosphate) from glycolysis is used by the cytosolic enzyme glycerol-3-phosphate dehydrogenase [NAD(+)] to synthesize sn-glycerol 3-phosphate. Second, the mitochondrial outer membrane enzyme glycerol-3-phosphate acyltransferase esterifies an acyl-group to the sn-1 position of sn-glycerol 3-phosphate to form 1-acyl-sn-glycerol 3-phosphate (lysophosphatidic acid or LPA). Third, the enzyme 1-acyl-sn-glycerol-3-phosphate acyltransferase converts LPA into phosphatidic acid (PA or 1,2-diacyl-sn-glycerol 3-phosphate) by esterifying an acyl-group to the sn-2 position of the glycerol backbone. PA is then transferred to the inner mitochondrial membrane to continue cardiolipin synthesis. Fourth, magnesium-dependent phosphatidate cytidylyltransferase catalyzes the conversion of PA into CDP-diacylglycerol. Fifth, CDP-diacylglycerol--glycerol-3-phosphate 3-phosphatidyltransferase synthesizes phosphatidylglycerophosphate (PGP). Sixth, phosphatidylglycerophosphatase and protein-tyrosine phosphatase dephosphorylates PGP to form phosphatidylglycerol (PG). Last, cardiolipin synthase catalyzes the synthesis of cardiolipin by transferring a phosphatidyl group from a second CDP-diacylglycerol to PG. It requires a divalent metal cation cofactor.

Reactions among these elements
1. Dihydroxyacetone phosphate + NADH => Glycerol 3-phosphate + NAD; enzyme: Glycerol-3-phosphate dehydrogenase [NAD(+)], cytoplasmic (GPD1)

Proteins
Glycerol-3-phosphate dehydrogenase [NAD(+)], cytoplasmic (GPD1, P21695); 1-Acyl-sn-glycerol-3-phosphate acyltransferase epsilon (AGPAT5, Q9NUQ2); Phosphatidate cytidylyltransferase 2 (CDS2, O95674); CDP-diacylglycerol--glycerol-3-phosphate 3-phosphatidyltransferase, mitochondrial (PGS1, Q32NB8); Phosphatidylglycerophosphatase and protein-tyrosine phosphatase 1 (PTPMT1, Q8WUK0); Cardiolipin synthase (CRLS1, Q9UJA2); Glycerol-3-phosphate acyltransferase

Genes in the diagram
GPAM

Metabolites
Coenzyme A; Cytidine monophosphate; Cytidine triphosphate; Dihydroxyacetone phosphate; Glycerol 3-phosphate; Hydrogen Ion; Isotetradecanoyl-CoA; NAD; NADH; PG(16:0/16:0); Phosphate; Pyrophosphate; Tridecanoyl-CoA; Water

References
PMID 16678169, PMID 21173190, PMID 22409430, PMID 18238778, PMID 24549054, PMID 7772607, PMID 14702039, PMID 17974005